One subsystem of 2862_or_mb1_mdr_rdr_dp_mb2_lib_bz_fix (JorgeAEP/JorgeEspejel_MasterThesis), a genome-scale metabolic model of an organism or community that the file does not name: 15 reactions and 15 genes.
The model file names no subsystems; reactions are grouped by the subsystem or pathway that their identifiers have in BiGG, VMH, KEGG or MetaCyc, so a group may be only a fragment of its pathway.

1. Alcohol dehydrogenase (butanol) NADP depnedent, EC 1.1.1.-, 1.1.1.1, 1.1.1.188, 1.1.1.2, 1.1.1.21
   Butanol + NADP+ -> Butanal + H+ + NADPH  (cytosol)
   Genes: KJDHPH_05321

2. Butanol synthase, EC 1.1.1.-
   Butanal + H+ + NADH <-> 1-Butanol + NAD+  (cytosol)
   Genes: KJDHPH_00298 or KJDHPH_01956 or KJDHPH_03407 or KJDHPH_04817 or KJDHPH_05321

3. Butanol synthase (NADPH), EC 1.1.1.-, 1.1.1.1, 1.1.1.188, 1.1.1.2, 1.1.1.21
   Butanal + H+ + NADPH -> 1-Butanol + NADP+  (cytosol)
   Genes: KJDHPH_05321

4. 3-HYDROXYBUTYRATE-DEHYDROGENASE-RXN, EC 1.1.1.30
   (R)-3-Hydroxybutanoate + NAD+ <-> Acetoacetate + H+ + NADH  (cytosol)
   Genes: KJDHPH_02212 or KJDHPH_02394 or KJDHPH_04347

5. Butyrate kinase, EC 2.7.2.7
   ATP + Butyrate (n-C4:0) <-> ADP + Butanoyl phosphate  (cytosol)

6. Phosphate butyryltransferase, EC 2.3.1.19
   Butanoyl-CoA + Phosphate <-> Butanoyl phosphate + CoA  (cytosol)
   Genes: KJDHPH_00629

7. HCO3 equilibration reaction, EC 4.2.1.1
   CO2 + H2O <-> H+ + Bicarbonate  (cytosol)
   Genes: KJDHPH_01390 or KJDHPH_03272 (can also be spontaneous)

8. T2ECR
   Crotonoyl-CoA + H+ + NADPH -> Butanoyl-CoA + NADP+  (cytosol)
   Genes: KJDHPH_02397

9. BNOCA
   Butanoyl-CoA + H+ + NADPH -> Butanal + CoA + NADP+  (cytosol)
   Genes: KJDHPH_05321

10. Butyryl-coA reductase (NADH), EC 1.2.1.10, 1.2.1.57, 1.2.1.87
   Butanoyl-CoA + H+ + NADH -> Butanal + CoA + NAD+  (cytosol)
   Genes: KJDHPH_05321

11. Acetoin dehydrogenase, EC 1.1.1.303
   R Acetoin + NAD+ -> Diacetyl + H+ + NADH  (cytosol)
   Genes: KJDHPH_02031 or KJDHPH_03515

12. ACTD_1
   Diacetyl + NADH + H+ -> R Acetoin + NAD+  (cytosol)
   Genes: KJDHPH_02055

13. Acetoin dehydrogenase
   R Acetoin + NADP+ -> Diacetyl + H+ + NADPH  (cytosol)
   Genes: KJDHPH_02031

14. SAOR
   Diacetyl + NADH + H+ -> S-acetoin + NAD+  (cytosol)
   Genes: KJDHPH_02055

15. ARSR
   R Acetoin <-> S-acetoin  (cytosol)

Subsystem: Butanoate metabolism